Urea cycle in Escherichia coli DEC4F
Subsystem of AGORA2 Escherichia coli DEC4F, a genome-scale metabolic model of Escherichia coli DEC4F, version 2.01. It holds 9 reactions and 18 genes.

1. N-acetylglutamate synthase, EC 2.3.1.1
   Acetyl-CoA + L-glutamate → N-acetyl-L-glutamate(2-) + Coenzyme A + proton  (cytosol)
   Genes: 868154.3.3516_1.peg
   MetaNetX MNXR30582

2. Acetylornithine deacetylase, reversible, EC 3.5.1.14, 3.5.1.16
   N(2)-acetyl-L-ornithine + Water ⇌ Acetate + Ornithine  (cytosol)
   Genes: 868154.3.2013.peg or 868154.3.2319_10.peg or 868154.3.3346.peg or 868154.3.4030.peg
   MetaNetX MNXR30607

3. Glycine Amidinotransferase, Cytosolic, EC 2.1.4.1
   L-arginine + Glycine ⇌ guanidinoacetic acid + Ornithine  (cytosol)
   Genes: BC56_RS01675 or BC56_RS03960 or BC56_RS21130
   MetaNetX MNXR100312

4. ornithine carbamoyltransferase, EC 2.1.3.3
   Carbamoyl phosphate + Ornithine ⇌ L-citrulline + proton + hydrogenphosphate  (cytosol)
   Genes: 868154.3.5012_21.peg
   MetaNetX MNXR51003

5. Ornithine Decarboxylase, EC 4.1.1.17
   proton + Ornithine → Carbon dioxide + Putrescine  (cytosol)
   Genes: (WP_000839815.1 or BC56_RS08395 or WP_001292415.1 or BC56_RS21985) or (WP_001120698.1 or BC56_RS09070)
   Rhea 22967; KEGG R00670; MetaNetX MNXR102209

6. Spermidine Synthase, EC 2.5.1.16
   S-Adenosylmethioninamine + Putrescine → 5-Methylthioadenosine + proton + Spermidine  (cytosol)
   Genes: BC56_RS01140
   KEGG R01920; MetaNetX MNXR95860

7. N-acetyl-g-glutamyl-phosphate reductase, EC 1.2.1.38
   2-acetamido-5-oxopentanoate + Nicotinamide adenine dinucleotide phosphate + hydrogenphosphate ⇌ N-acetyl-L-gamma-glutamyl phosphate(3-) + proton + Nicotinamide adenine dinucleotide phosphate - reduced  (cytosol)
   Genes: 868154.3.4689.peg
   MetaNetX MNXR571

8. L-Glutamate 5-Semialdehyde Dehydratase (Spontaneous)
   L-Glutamate 5-semialdehyde → 1-Pyrroline-5-carboxylate + Water + proton  (cytosol)
   Rhea 28237; KEGG R03314; MetaNetX MNXR99897

9. L-Glutamine:Pyruvate Aminotransferase, EC 2.6.1.15
   L-glutamine + Pyruvate → 2-oxoglutaramate + L-alanine  (cytosol)
   Genes: WP_000069223.1
   KEGG R00576; MetaNetX MNXR105309